# Lipoic acid metabolism - Mycobacterium sp. KMS
KEGG pathway mkm00785
Organism: Mycobacterium sp. KMS (Prokaryotes > Bacteria > Actinomycetota > Mycobacterium)
Genes are placed on KEGG's reference pathway by orthology. The organism may not use every step.
Class: Metabolism > Metabolism of cofactors and vitamins

Pyruvate oxidation, pyruvate => acetyl-CoA (module M00307, complete in this genome):
Step 1: Pyruvate + Thiamin diphosphate => 2-(alpha-Hydroxyethyl)thiamine diphosphate. Pyruvate + Thiamin diphosphate <=> 2-(alpha-Hydroxyethyl)thiamine diphosphate + CO2 (R00014, EC 1.2.4.1). Catalysed by pyruvate dehydrogenase E1 component subunit alpha: Mkms_1108; pyruvate dehydrogenase E1 component subunit beta: Mkms_1109; pyruvate dehydrogenase E1 component: Mkms_3424.
Step 2: 2-(alpha-Hydroxyethyl)thiamine diphosphate + Enzyme N6-(lipoyl)lysine <=> [Dihydrolipoyllysine-residue acetyltransferase] S-acetyldihydrolipoyllysine + Thiamin diphosphate (R03270, EC 1.2.4.1). Catalysed by pyruvate dehydrogenase E1 component subunit alpha: Mkms_1108; pyruvate dehydrogenase E1 component subunit beta: Mkms_1109; pyruvate dehydrogenase E1 component: Mkms_3424.
Step 3: [Dihydrolipoyllysine-residue acetyltransferase] S-acetyldihydrolipoyllysine => Acetyl-CoA + Enzyme N6-(dihydrolipoyl)lysine. Acetyl-CoA + Enzyme N6-(dihydrolipoyl)lysine <=> CoA + [Dihydrolipoyllysine-residue acetyltransferase] S-acetyldihydrolipoyllysine (R02569, EC 2.3.1.12). Catalysed by pyruvate dehydrogenase E2 component (dihydrolipoyllysine-residue acetyltransferase): Mkms_1110, Mkms_3375.
- Alternative to steps 1-3: Pyruvate => Acetyl-CoA. Pyruvate + CoA + NAD+ <=> Acetyl-CoA + CO2 + NADH + H+ (R00209, EC 1.2.1.104). Catalysed by pyruvate dehydrogenase E1 component subunit alpha: Mkms_1108; pyruvate dehydrogenase E1 component subunit beta: Mkms_1109; pyruvate dehydrogenase E1 component: Mkms_3424; dihydrolipoyl dehydrogenase: Mkms_0644; pyruvate dehydrogenase E2 component (dihydrolipoyllysine-residue acetyltransferase): Mkms_1110, Mkms_3375. Alternatively: 2 Reduced ferredoxin + Acetyl-CoA + CO2 + 2 H+ <=> 2 Oxidized ferredoxin + Pyruvate + CoA (R01196, EC 1.2.7.1). Catalysed by pyruvate-ferredoxin/flavodoxin oxidoreductase: Mkms_4954. Alternatively: Pyruvate + CoA + Oxidized flavodoxin <=> Acetyl-CoA + CO2 + Reduced flavodoxin (R10866, EC 1.2.8.1). Catalysed by pyruvate-ferredoxin/flavodoxin oxidoreductase: Mkms_4954.
Step 4: Enzyme N6-(dihydrolipoyl)lysine <=> Enzyme N6-(lipoyl)lysine. Enzyme N6-(dihydrolipoyl)lysine + NAD+ <=> Enzyme N6-(lipoyl)lysine + NADH + H+ (R07618, EC 1.8.1.4). Catalysed by dihydrolipoyl dehydrogenase: Mkms_0644.

Lipoic acid biosynthesis, plants and bacteria, octanoyl-ACP => dihydrolipoyl-E2/H (module M00881, complete in this genome):
Step 1: Octanoyl-[acp] => [Lipoyl-carrier protein E2]-N6-octanoyl-L-lysine. Octanoyl-[acp] + Lipoyl-carrier protein E2 <=> [Lipoyl-carrier protein E2]-N6-octanoyl-L-lysine + Acyl-carrier protein (R12427, EC 2.3.1.181). Catalysed by lipoyl(octanoyl) transferase: Mkms_3377.
Step 2: [Lipoyl-carrier protein E2]-N6-octanoyl-L-lysine => Enzyme N6-(dihydrolipoyl)lysine. [Lipoyl-carrier protein E2]-N6-octanoyl-L-lysine + [Fe-S] cluster scaffold protein carrying a [4Fe-4S]2+ cluster + 2 S-Adenosyl-L-methionine + 2 Reduced [2Fe-2S] ferredoxin + 8 H+ <=> Enzyme N6-(dihydrolipoyl)lysine + [Fe-S] cluster scaffold protein + 2 Hydrogen sulfide + 4 Fe2+ + 2 L-Methionine + 2 5'-Deoxyadenosine + 2 Oxidized [2Fe-2S] ferredoxin (R12423, EC 2.8.1.8). Catalysed by lipoyl synthase: Mkms_3378.
Step 3: From the substrate of step 1: Octanoyl-[acp] => [Glycine cleavage system H]-N6-octanoyl-L-lysine. Octanoyl-[acp] + Glycine cleavage system H <=> [Glycine cleavage system H]-N6-octanoyl-L-lysine + Acyl-carrier protein (R12428, EC 2.3.1.181). Catalysed by lipoyl(octanoyl) transferase: Mkms_3377.
Step 4: [Glycine cleavage system H]-N6-octanoyl-L-lysine => Dihydrolipoylprotein. [Glycine cleavage system H]-N6-octanoyl-L-lysine + [Fe-S] cluster scaffold protein carrying a [4Fe-4S]2+ cluster + 2 S-Adenosyl-L-methionine + 2 Reduced [2Fe-2S] ferredoxin + 8 H+ <=> Dihydrolipoylprotein + [Fe-S] cluster scaffold protein + 2 Hydrogen sulfide + 4 Fe2+ + 2 L-Methionine + 2 5'-Deoxyadenosine + 2 Oxidized [2Fe-2S] ferredoxin (R12424, EC 2.8.1.8). Catalysed by lipoyl synthase: Mkms_3378.

Glycine cleavage system (module M00621, complete in this genome):
Step 1: Glycine + Lipoylprotein <=> [Protein]-S8-aminomethyldihydrolipoyllysine + CO2 (R03425, EC 1.4.4.2). Catalysed by glycine cleavage system P protein (glycine dehydrogenase): Mkms_2884.
Step 2: [Protein]-S8-aminomethyldihydrolipoyllysine + Tetrahydrofolate <=> Dihydrolipoylprotein + 5,10-Methylenetetrahydrofolate + Ammonia (R04125, EC 2.1.2.10). Catalysed by glycine cleavage system T protein (aminomethyltransferase): Mkms_3371.
Step 3: Dihydrolipoylprotein <=> Lipoylprotein. Dihydrolipoylprotein + NAD+ <=> Lipoylprotein + NADH + H+ (R03815, EC 1.8.1.4). Catalysed by dihydrolipoyl dehydrogenase: Mkms_0644.
Step 4: From the substrate of step 2: Glycine + Tetrahydrofolate => Ammonia + 5,10-Methylenetetrahydrofolate. Glycine + Tetrahydrofolate + NAD+ <=> 5,10-Methylenetetrahydrofolate + Ammonia + CO2 + NADH + H+ (R01221, EC 1.4.1.27). Catalysed by glycine cleavage system P protein (glycine dehydrogenase): Mkms_2884; dihydrolipoyl dehydrogenase: Mkms_0644; glycine cleavage system T protein (aminomethyltransferase): Mkms_3371; glycine cleavage system H protein: Mkms_2889.

Further reactions:
- Links Enzyme N6-(dihydrolipoyl)lysine + 2-Methylpropanoyl-CoA and [Dihydrolipoyllysine-residue (2-methylpropanoyl)transferase] S-(2-methylpropanoyl)dihydrolipoyllysine. 2-Methylpropanoyl-CoA + Enzyme N6-(dihydrolipoyl)lysine <=> CoA + [Dihydrolipoyllysine-residue (2-methylpropanoyl)transferase] S-(2-methylpropanoyl)dihydrolipoyllysine (R02662, EC 2.3.1.168). Catalysed by 2-oxoisovalerate dehydrogenase E2 component (dihydrolipoyl transacylase): Mkms_3697.
- Links Enzyme N6-(dihydrolipoyl)lysine + (S)-2-Methylbutanoyl-CoA and [Dihydrolipoyllysine-residue (2-methylpropanoyl)transferase] S-(2-methylbutanoyl)dihydrolipoyllysine. (S)-2-Methylbutanoyl-CoA + Enzyme N6-(dihydrolipoyl)lysine <=> CoA + [Dihydrolipoyllysine-residue (2-methylpropanoyl)transferase] S-(2-methylbutanoyl)dihydrolipoyllysine (R03174, EC 2.3.1.168). Catalysed by 2-oxoisovalerate dehydrogenase E2 component (dihydrolipoyl transacylase): Mkms_3697.
- Links Enzyme N6-(dihydrolipoyl)lysine + 3-Methylbutanoyl-CoA and [Dihydrolipoyllysine-residue (2-methylpropanoyl)transferase] S-(3-methylbutanoyl)dihydrolipoyllysine. 3-Methylbutanoyl-CoA + Enzyme N6-(dihydrolipoyl)lysine <=> CoA + [Dihydrolipoyllysine-residue (2-methylpropanoyl)transferase] S-(3-methylbutanoyl)dihydrolipoyllysine (R04097, EC 2.3.1.168). Catalysed by 2-oxoisovalerate dehydrogenase E2 component (dihydrolipoyl transacylase): Mkms_3697.
- 2-Oxoglutarate + Thiamin diphosphate => 3-Carboxy-1-hydroxypropyl-ThPP. 2-Oxoglutarate + Thiamin diphosphate <=> 3-Carboxy-1-hydroxypropyl-ThPP + CO2 (R00621, EC 1.2.4.2). Catalysed by multifunctional 2-oxoglutarate metabolism enzyme: Mkms_4047.
- 3-Carboxy-1-hydroxypropyl-ThPP + Enzyme N6-(lipoyl)lysine <=> [Dihydrolipoyllysine-residue succinyltransferase] S-succinyldihydrolipoyllysine + Thiamin diphosphate (R03316, EC 1.2.4.2). Catalysed by multifunctional 2-oxoglutarate metabolism enzyme: Mkms_4047.
- Links Thiamin diphosphate + 3-Methyl-2-oxobutanoic acid and 2-Methyl-1-hydroxypropyl-ThPP. 3-Methyl-2-oxobutanoic acid + Thiamin diphosphate <=> 2-Methyl-1-hydroxypropyl-ThPP + CO2 (R07599, EC 1.2.4.4). Catalysed by 2-oxoisovalerate dehydrogenase E1 component subunit alpha: Mkms_3699; 2-oxoisovalerate dehydrogenase E1 component subunit beta: Mkms_3698; 2-oxoisovalerate dehydrogenase E1 component: Mkms_2022.
- Links 2-Methyl-1-hydroxypropyl-ThPP + Enzyme N6-(lipoyl)lysine and Thiamin diphosphate + [Dihydrolipoyllysine-residue (2-methylpropanoyl)transferase] S-(2-methylpropanoyl)dihydrolipoyllysine. 2-Methyl-1-hydroxypropyl-ThPP + Enzyme N6-(lipoyl)lysine <=> [Dihydrolipoyllysine-residue (2-methylpropanoyl)transferase] S-(2-methylpropanoyl)dihydrolipoyllysine + Thiamin diphosphate (R07600, EC 1.2.4.4). Catalysed by 2-oxoisovalerate dehydrogenase E1 component subunit alpha: Mkms_3699; 2-oxoisovalerate dehydrogenase E1 component subunit beta: Mkms_3698; 2-oxoisovalerate dehydrogenase E1 component: Mkms_2022.
- Links Thiamin diphosphate + 4-Methyl-2-oxopentanoate and 3-Methyl-1-hydroxybutyl-ThPP. 4-Methyl-2-oxopentanoate + Thiamin diphosphate <=> 3-Methyl-1-hydroxybutyl-ThPP + CO2 (R07601, EC 1.2.4.4). Catalysed by 2-oxoisovalerate dehydrogenase E1 component subunit alpha: Mkms_3699; 2-oxoisovalerate dehydrogenase E1 component subunit beta: Mkms_3698; 2-oxoisovalerate dehydrogenase E1 component: Mkms_2022.
- Links 3-Methyl-1-hydroxybutyl-ThPP + Enzyme N6-(lipoyl)lysine and Thiamin diphosphate + [Dihydrolipoyllysine-residue (2-methylpropanoyl)transferase] S-(3-methylbutanoyl)dihydrolipoyllysine. 3-Methyl-1-hydroxybutyl-ThPP + Enzyme N6-(lipoyl)lysine <=> [Dihydrolipoyllysine-residue (2-methylpropanoyl)transferase] S-(3-methylbutanoyl)dihydrolipoyllysine + Thiamin diphosphate (R07602, EC 1.2.4.4). Catalysed by 2-oxoisovalerate dehydrogenase E1 component subunit alpha: Mkms_3699; 2-oxoisovalerate dehydrogenase E1 component subunit beta: Mkms_3698; 2-oxoisovalerate dehydrogenase E1 component: Mkms_2022.
- Links Thiamin diphosphate + (S)-3-Methyl-2-oxopentanoic acid and 2-Methyl-1-hydroxybutyl-ThPP. (S)-3-Methyl-2-oxopentanoic acid + Thiamin diphosphate <=> 2-Methyl-1-hydroxybutyl-ThPP + CO2 (R07603, EC 1.2.4.4). Catalysed by 2-oxoisovalerate dehydrogenase E1 component subunit alpha: Mkms_3699; 2-oxoisovalerate dehydrogenase E1 component subunit beta: Mkms_3698; 2-oxoisovalerate dehydrogenase E1 component: Mkms_2022.
- Links 2-Methyl-1-hydroxybutyl-ThPP + Enzyme N6-(lipoyl)lysine and Thiamin diphosphate + [Dihydrolipoyllysine-residue (2-methylpropanoyl)transferase] S-(2-methylbutanoyl)dihydrolipoyllysine. 2-Methyl-1-hydroxybutyl-ThPP + Enzyme N6-(lipoyl)lysine <=> [Dihydrolipoyllysine-residue (2-methylpropanoyl)transferase] S-(2-methylbutanoyl)dihydrolipoyllysine + Thiamin diphosphate (R07604, EC 1.2.4.4). Catalysed by 2-oxoisovalerate dehydrogenase E1 component subunit alpha: Mkms_3699; 2-oxoisovalerate dehydrogenase E1 component subunit beta: Mkms_3698; 2-oxoisovalerate dehydrogenase E1 component: Mkms_2022.
- [Dihydrolipoyllysine-residue succinyltransferase] S-succinyldihydrolipoyllysine => Succinyl-CoA + Enzyme N6-(dihydrolipoyl)lysine. Succinyl-CoA + Enzyme N6-(dihydrolipoyl)lysine <=> CoA + [Dihydrolipoyllysine-residue succinyltransferase] S-succinyldihydrolipoyllysine (R02570, EC 2.3.1.61). Catalysed by multifunctional 2-oxoglutarate metabolism enzyme: Mkms_4047.

Modules complete in this genome:
- Glycine cleavage system (M00621)
- Pyruvate oxidation, pyruvate => acetyl-CoA (M00307)
- Lipoic acid biosynthesis, plants and bacteria, octanoyl-ACP => dihydrolipoyl-E2/H (M00881)
